One subsystem of Path2Models BMID000000140379, a genome-scale metabolic model of Bacillus subtilis (strain BSn5): 31 reactions and 67 genes.
The model assigns no subsystems; reactions are grouped by the KEGG pathway of their KEGG reaction, so a group may be only a fragment of its pathway. Arrows are two-way because the pipeline did not curate directions.

- H2O + L-glutamine zwitterion + 5-phosphoribosyl diphosphate <=> diphosphate(3-) + 5-phosphonato-D-ribosylaminium(1-) + L-glutamate in the intracellular. 5-phosphoribosylamine:diphosphate phospho-alpha-D-ribosyltransferase (glutamate-amidating) (EC 2.4.2.14), encoded by BSn5_15140 or MetaCyc_GHCY_3091_MONOMER.
- H2O + 2 ATP + L-glutamine zwitterion + bicarbonate <=> 2 H(+) + carbamoyl phosphate(2-) + 2 ADP + L-glutamate + phosphate in the intracellular. hydrogen-carbonate:L-glutamine amido-ligase (ADP-forming, carbamate-phosphorylating) (EC 6.3.5.5), encoded by BSn5_17525 or BSn5_17530 or BSn5_19860 or BSn5_19865 or MetaCyc_GHCY_3588_MONOMER or MetaCyc_GHCY_3589_MONOMER or MetaCyc_GHCY_4052_MONOMER or MetaCyc_GHCY_4053_MONOMER.
- H(+) + N-carbamoyl-L-aspartate(2-) + phosphate <=> carbamoyl phosphate(2-) + L-aspartate(1-) in the intracellular. carbamoyl-phosphate:L-aspartate carbamoyltransferase (EC 2.1.3.2), encoded by BSn5_19850 or MetaCyc_GHCY_4050_MONOMER.
- H(+) + IMP(2-) + L-aspartate(1-) + GTP <=> 2 H(+) + GDP(2-) + N(6)-(1,2-dicarboxylatoethyl)-AMP(4-) + phosphate in the intracellular. IMP:L-aspartate ligase (GDP-forming) (EC 6.3.4.4), encoded by BSn5_11235 or MetaCyc_GHCY_2265_MONOMER.
- AMP + fumarate(2-) <=> N(6)-(1,2-dicarboxylatoethyl)-AMP(4-) in the intracellular. N6-(1,2-dicarboxyethyl)AMP AMP-lyase (fumarate-forming) (EC 4.3.2.2), encoded by BSn5_15115 or MetaCyc_GHCY_3086_MONOMER.
- H2O + ATP + L-glutamine zwitterion + L-aspartate(1-) <=> H(+) + diphosphate(3-) + AMP + L-asparagine zwitterion + L-glutamate in the intracellular. L-aspartate:L-glutamine amido-ligase (AMP-forming) (EC 6.3.5.4), encoded by BSn5_06115 or BSn5_17285 or BSn5_02305 or BSn5_12925 or BSn5_00580 or BSn5_00585 or MetaCyc_GHCY_1217_MONOMER or MetaCyc_GHCY_3540_MONOMER.
- NH4(+) + L-aspartate(1-) <=> L-asparagine zwitterion + H2O in the intracellular. L-Asparagine amidohydrolase (EC 3.5.1.1, 3.5.1.38, 3.5.5.4), encoded by BSn5_02305 or BSn5_12925 or BSn5_06115 or BSn5_17285 or MetaCyc_GHCY_459_MONOMER or MetaCyc_GHCY_2641_MONOMER.
- H(+) + diphosphate(3-) + AMP + L-asparagine zwitterion <=> NH4(+) + ATP + L-aspartate(1-) in the intracellular. L-aspartate:ammonia ligase (AMP-forming) (EC 6.3.1.1, 6.3.5.4), encoded by BSn5_02305 or BSn5_06115 or BSn5_12925 or BSn5_17285 or MetaCyc_GHCY_1217_MONOMER or MetaCyc_GHCY_3540_MONOMER.
- D-aspartate(1-) <=> L-aspartate(1-) in the intracellular. aspartate racemase (EC 5.1.1.13), encoded by BSn5_08145 or MetaCyc_GHCY_1650_MONOMER.
- H2O + dioxygen + L-aspartate(1-) <=> NH4(+) + hydrogen peroxide + oxaloacetate in the intracellular. L-Aspartic acid:oxygen oxidoreductase (deaminating) (EC 1.4.3.15, 1.4.3.16, 1.4.3.2), encoded by BSn5_04745.
- NH4(+) + fumarate(2-) <=> L-aspartate(1-) in the intracellular. L-Aspartate ammonia-lyase (EC 3.5.1.38, 4.3.1.1), encoded by BSn5_02300 or MetaCyc_GHCY_458_MONOMER.
- oxaloacetate + L-glutamate <=> 2-oxoglutarate + L-aspartate(1-) in the intracellular. L-Aspartate:2-oxoglutarate aminotransferase (EC 2.6.1.1), encoded by BSn5_01660 or BSn5_16665 or MetaCyc_GHCY_330_MONOMER or MetaCyc_GHCY_3416_MONOMER.
- H(+) + 2-oxoglutarate + L-glutamine zwitterion + NADPH <=> NADP(+) + 2 L-glutamate in the intracellular. L-Glutamate:NADP+ oxidoreductase (transaminating) (EC 1.4.1.13), encoded by BSn5_00580 or BSn5_00585 or BSn5_01660 or BSn5_01970 or BSn5_09890 or BSn5_16665 or BSn5_06115 or BSn5_17285 or MetaCyc_GHCY_115_MONOMER or MetaCyc_GHCY_114_MONOMER.
- H(+) + NADH(2-) + 2-oxoglutarate + L-glutamine zwitterion <=> NAD(+) + 2 L-glutamate in the intracellular. L-glutamate:NAD+ oxidoreductase (transaminating) (EC 1.4.1.14), encoded by BSn5_00580 or BSn5_00585 or BSn5_01660 or BSn5_01970 or BSn5_09890 or BSn5_16665 or BSn5_06115 or BSn5_17285 or MetaCyc_GHCY_115_MONOMER.
- H2O + NAD(+) + L-glutamate <=> H(+) + NADH(2-) + NH4(+) + 2-oxoglutarate in the intracellular. L-glutamate:NAD+ oxidoreductase (deaminating) (EC 1.4.1.2, 1.4.1.3, 1.4.1.4), encoded by BSn5_01970 or BSn5_09890 or BSn5_00580 or BSn5_00585 or BSn5_01660 or BSn5_16665 or MetaCyc_GHCY_1996_MONOMER.
- 4-oxobutanoate + L-glutamate <=> 4-aminobutanoate + 2-oxoglutarate in the intracellular. 4-aminobutanoate:2-oxoglutarate aminotransferase (EC 2.6.1.19), encoded by BSn5_13555 or MetaCyc_GHCY_2763_MONOMER.
- 4-oxobutanoate + L-alanine zwitterion <=> 4-aminobutanoate + pyruvate in the intracellular. 4-aminobutyrate transaminase (pyruvate dependent) (EC 2.6.1.-, 2.6.1.96), encoded by BSn5_13555.
- H2O + L-alanine zwitterion + NAD(+) <=> H(+) + NADH(2-) + NH4(+) + pyruvate in the intracellular. L-Alanine:NAD+ oxidoreductase (deaminating) (EC 1.4.1.1), encoded by BSn5_06855 or MetaCyc_GHCY_1394_MONOMER.
- 2 H(+) + NADH(2-) + succinate(2-) <=> 4-oxobutanoate + H2O + NAD(+) in the intracellular. Succinate-semialdehyde:NAD+ oxidoreductase (EC 1.2.1.16, 1.2.1.24), encoded by BSn5_13560.
- 2 H2O + (S)-1-pyrroline-5-carboxylate + NAD(+) <=> H(+) + NADH(2-) + L-glutamate in the intracellular. (S)-1-pyrroline-5-carboxylate:NAD+ oxidoreductase (EC 1.5.1.-, 1.5.1.12), encoded by BSn5_09885 or BSn5_13185.
- H(+) + L-glutamine zwitterion + ADP + phosphate <=> NH4(+) + ATP + L-glutamate in the intracellular. L-Glutamate:ammonia ligase (ADP-forming) (EC 6.3.1.2), encoded by BSn5_20860 or BSn5_12785 or BSn5_19500 or MetaCyc_GHCY_4252_MONOMER.
- H2O + L-glutamine zwitterion <=> NH4(+) + L-glutamate in the intracellular. L-Glutamine amidohydrolase (EC 1.4.1.13, 1.4.7.1, 3.5.1.2, 3.5.1.38, 4.3.3.6, 6.3.5.4, 6.3.5.5), encoded by BSn5_12785 or BSn5_19500 or BSn5_20860 or MetaCyc_GHCY_115_MONOMER or MetaCyc_GHCY_1217_MONOMER or MetaCyc_GHCY_2345_MONOMER or MetaCyc_GHCY_3540_MONOMER or MetaCyc_GHCY_114_MONOMER or MetaCyc_GHCY_2613_MONOMER or MetaCyc_GHCY_3588_MONOMER or MetaCyc_GHCY_3589_MONOMER or MetaCyc_GHCY_3980_MONOMER or MetaCyc_GHCY_4052_MONOMER or MetaCyc_GHCY_4053_MONOMER.
- 2 H2O + (S)-1-pyrroline-5-carboxylate + NADP(+) <=> H(+) + NADPH + L-glutamate in the intracellular. (S)-1-pyrroline-5-carboxylate:NADP+ oxidoreductase (EC 1.5.1.12), encoded by BSn5_09885 or BSn5_13185 or MetaCyc_GHCY_1995_MONOMER or MetaCyc_GHCY_2693_MONOMER.
- L-glutamine zwitterion + beta-D-fructofuranose 6-phosphate(2-) <=> 2-ammonio-2-deoxy-D-glucopyranose 6-phosphate(1-) + L-glutamate in the intracellular. L-glutamine:D-fructose-6-phosphate isomerase (deaminating) (EC 2.6.1.16), encoded by BSn5_12490 or BSn5_12545 or BSn5_08445 or BSn5_12750 or BSn5_16700 or MetaCyc_GHCY_2554_MONOMER.
- H2O + NADP(+) + L-glutamate <=> H(+) + NH4(+) + 2-oxoglutarate + NADPH in the intracellular. L-Glutamate:NADP+ oxidoreductase (deaminating) (EC 1.4.1.13, 1.4.1.2, 1.4.1.3, 1.4.1.4), encoded by BSn5_00580 or BSn5_00585 or BSn5_01660 or BSn5_01970 or BSn5_09890 or BSn5_16665 or MetaCyc_GHCY_1996_MONOMER or MetaCyc_GHCY_115_MONOMER or MetaCyc_GHCY_114_MONOMER.
- pyruvate + L-glutamate <=> 2-oxoglutarate + L-alanine zwitterion in the intracellular. L-Alanine:2-oxoglutarate aminotransferase (EC 2.6.1.2), encoded by BSn5_06855 or BSn5_01660 or BSn5_16665.
- pyruvate + glycine <=> L-alanine zwitterion + glyoxylate in the intracellular. L-Alanine:glyoxylate aminotransferase (EC 2.6.1.44), encoded by BSn5_06855.
- pyruvate + L-aspartate(1-) <=> L-alanine zwitterion + oxaloacetate in the intracellular. L-alanine:oxaloacetate aminotransferase (EC 2.6.1.12), encoded by BSn5_06855.
- 2 H(+) + succinate(2-) + NADPH <=> 4-oxobutanoate + H2O + NADP(+) in the intracellular. Succinate-semialdehyde:NADP+ oxidoreductase (EC 1.2.1.16, 1.2.1.79), encoded by BSn5_13560 or MetaCyc_GHCY_2764_MONOMER.
- H(+) + diphosphate(3-) + AMP + (N(omega)-L-arginino)succinate(1-) <=> L-citrulline zwitterion + ATP + L-aspartate(1-) in the intracellular. L-Citrulline:L-aspartate ligase (AMP-forming) (EC 6.3.4.5), encoded by BSn5_05565 or MetaCyc_GHCY_1107_MONOMER.
- L-argininium(1+) + fumarate(2-) <=> (N(omega)-L-arginino)succinate(1-) in the intracellular. 2-(Nomega-L-arginino)succinate arginine-lyase (fumarate-forming) (EC 4.3.2.1), encoded by BSn5_05560 or MetaCyc_GHCY_1106_MONOMER.

Subsystem: Alanine, aspartate and glutamate metabolism